Model Exported from COBRA Toolbox (Aruldoss-Immanuel/Community_model): Alanine, aspartate and glutamate metabolism
Organism: Lactiplantibacillus plantarum WCFS1
19 reactions and 23 genes.

reaction | equation | compartment | EC | gene rule | PMID
alanine transaminase | L-Alanine + Pyridoxal ⇌ H+ + Pyruvate + Pyridoxamine | cytoplasm | 2.6.1.30 | - | -
L-alanine transaminase | 2-Oxoglutarate + L-Alanine ⇌ L-Glutamate + Pyruvate | cytoplasm | 2.6.1.2 | - | -
aromatic-amino-acid transaminase (Trp: aKG) | 2-Oxoglutarate + L-Tryptophan ⇌ L-Glutamate + Indolepyruvate | cytoplasm | 2.6.1.27 | lp_1280 or lp_2684 | -
aspartate transaminase | 2-Oxoglutarate + L-Aspartate ⇌ L-Glutamate + Oxaloacetate | cytoplasm | 2.6.1.1 | lp_1739 | -
glutamine synthetase | ATP + L-Glutamate + Ammonium → ADP + H+ + Phosphate + L-Glutamine | cytoplasm | 6.3.1.2 | lp_1581 | -
asparagine synthase (glutamine-hydrolysing) | ATP + H2O + L-Glutamine + L-Aspartate → H+ + L-Glutamate + AMP + Diphosphate + L-Asparagine | cytoplasm | 6.3.5.4 | lp_0980 or lp_3085 | -
L-asparaginase | H2O + L-Asparagine → Ammonium + L-Aspartate | cytoplasm | 3.5.1.1 | lp_2738 | -
argininosuccinate synthase | ATP + L-Aspartate + L-Citrulline → H+ + AMP + Diphosphate + N(omega)-(L-Arginino)succinate | cytoplasm | 6.3.4.5 | lp_0775 | -
asparagine synthetase | ATP + Ammonium + L-Aspartate → H+ + AMP + Diphosphate + L-Asparagine | cytoplasm | 6.3.1.1 | lp_0957 | -
aspartate carbamoyltransferase | L-Aspartate + Carbamoyl phosphate → H+ + Phosphate + N-Carbamoyl-L-aspartate | cytoplasm | 2.1.3.2 | lp_2703 | -
aspartase racemase | D-Aspartate ⇌ L-Aspartate | cytoplasm | 5.1.1.13 | lp_1523 | -
L-aspartase | L-Aspartate → Ammonium + Fumarate | cytoplasm | 4.3.1.1 | lp_2830 | -
L-aspartate oxidase | H2O + L-Aspartate + O2 → Ammonium + Oxaloacetate + Hydrogen peroxide | cytoplasm | 1.4.3.16 | lp_1113 | -
L-aspartate oxidase | L-Aspartate + O2 → H+ + Hydrogen peroxide + Iminoaspartate | cytoplasm | 1.4.3.16 | lp_1113 | -
glutamate decarboxylase | H+ + L-Glutamate → CO2 + 4-Aminobutanoate | cytoplasm | 4.1.1.15 | lp_3420 | -
glutamate dehydrogenase (NADP) | H2O + NADP+ + L-Glutamate ⇌ H+ + NADPH + 2-Oxoglutarate + Ammonium | cytoplasm | 1.4.1.4 | lp_1169 | -
glutaminase | H2O + L-Glutamine → L-Glutamate + Ammonium | cytoplasm | 3.5.1.2 | (lp_1783 and lp_1784) or (lp_2701 and lp_2700) or lp_2382 or lp_0117 or lp_0481 | -
succinate-semialdehyde dehydrogenase (NAD) | H2O + NAD+ + Succinic semialdehyde → 2 H+ + NADH + Succinate | cytoplasm | 1.2.1.24 | lp_3092 | -
succinate-semialdehyde dehydrogenase (NADP) | H2O + NADP+ + Succinic semialdehyde → 2 H+ + NADPH + Succinate | cytoplasm | 1.2.1.16 | lp_3092 | -